# De Novo Triacylglycerol Biosynthesis TG(18:1(11Z)/18:4(6Z,9Z,12Z,15Z)/22:5(7Z,10Z,13Z,16Z,19Z)) (SMP0074968, PW075984)

Organism: Bos taurus
Category: Metabolic

## Description
A triglyceride (TG, triacylglycerol, TAG, or triacylglyceride) is an ester derived from glycerol and three fatty acids. Triglycerides are the main constituents of body fat in humans and other animals, as well as vegetable fat. They are also present in the blood to enable the bidirectional transference of adipose fat and blood glucose from the liver, and are a major component of human skin oils (Wikipedia). De novo biosynthesis of triglycerides is also known as the phosphatidic acid pathway, and it is mainly associated with the liver and adipose tissue. All membrane-localized enzymes are coloured dark green in the image. First, dihydroxyacetone phosphate (or glycerone phosphate) from glycolysis is used by the cytosolic enzyme glycerol-3-phosphate dehydrogenase [NAD(+)] to synthesize sn-glycerol 3-phosphate. Second, the mitochondrial outer membrane enzyme glycerol-3-phosphate acyltransferase esterifies an acyl-group to the sn-1 position of sn-glycerol 3-phosphate to form 1-acyl-sn-glycerol 3-phosphate (lysophosphatidic acid or LPA). The next three steps are localized to the endoplasmic reticulum membrane. The enzyme 1-acyl-sn-glycerol-3-phosphate acyltransferase converts LPA into phosphatidic acid (1,2-diacyl-sn-glycerol 3-phosphate) by esterifying an acyl-group to the sn-2 position of the glycerol backbone. Next, magnesium-dependent phosphatidate phosphatase catalyzes the conversion of phosphatidic acid into diacylglycerol. Last, the enzyme diacylglycerol O-acyltransferase synthesizes triacylglycerol from diacylglycerol and a fatty acyl-CoA.

## Reactions and transport
1. NADH + Dihydroxyacetone phosphate + Hydrogen Ion => NAD + Glycerol 3-phosphate; catalysed by Glycerol-3-phosphate dehydrogenase [NAD(+)], cytoplasmic (GPD1)
2. Glycerol 3-phosphate + cis-Vaccenoyl-CoA => Coenzyme A + LPA(18:1(11Z)/0:0); catalysed by Dihydroxyacetone phosphate acyltransferase (GNPAT)
3. Transport: LPA(18:1(11Z)/0:0) [Mitochondrial Outer Membrane] => LPA(18:1(11Z)/0:0) [Endoplasmic Reticulum Membrane]
4. Stearidonoyl-CoA + LPA(18:1(11Z)/0:0) => Coenzyme A + PA(18:1(11Z)/18:4(6Z,9Z,12Z,15Z)); catalysed by 1-acyl-sn-glycerol-3-phosphate acyltransferase alpha (AGPAT1)
5. Water + PA(18:1(11Z)/18:4(6Z,9Z,12Z,15Z)) => DG(18:1(11Z)/18:4(6Z,9Z,12Z,15Z)/0:0) + Phosphate; catalysed by Lipin 1 (LPIN1)
6. Clupanodonoyl-CoA + DG(18:1(11Z)/18:4(6Z,9Z,12Z,15Z)/0:0) => Coenzyme A + TG(18:1(11Z)/18:4(6Z,9Z,12Z,15Z)/22:5(7Z,10Z,13Z,16Z,19Z)); catalysed by Diacylglycerol O-acyltransferase 1 (DGAT1)

## Linked pathways
Glycolysis via Dihydroxyacetone phosphate

## Proteins
Glycerol-3-phosphate dehydrogenase [NAD(+)], cytoplasmic (GPD1, Q5EA88); Dihydroxyacetone phosphate acyltransferase (GNPAT, A4IF87); Lipin 1 (LPIN1, E1BPE8); Diacylglycerol O-acyltransferase 1 (DGAT1, Q8MK44); 1-acyl-sn-glycerol-3-phosphate acyltransferase alpha (AGPAT1, Q95JH2)

## Metabolites
Clupanodonoyl-CoA; Coenzyme A; DG(18:1(11Z)/18:4(6Z,9Z,12Z,15Z)/0:0); Dihydroxyacetone phosphate; Glycerol 3-phosphate; Hydrogen Ion; LPA(18:1(11Z)/0:0); NAD; NADH; PA(18:1(11Z)/18:4(6Z,9Z,12Z,15Z)); Phosphate; Stearidonoyl-CoA; TG(18:1(11Z)/18:4(6Z,9Z,12Z,15Z)/22:5(7Z,10Z,13Z,16Z,19Z)); Water; cis-Vaccenoyl-CoA